SRR22360830_bin.16 (ParkinsonLab/Chicken_microbiome): BIFIDOSHUNT2
Organism: an organism or community that the file does not name
4 reactions and 3 genes.

1. (S)-Lactate:NAD+ oxidoreductase, EC 1.1.1.27
   NAD + L-Lactate <-> H+ + NADH + Pyruvate  (cytosol)
   Genes: k141_81775_5987_5046

2. ATP:3-phospho-D-glycerate 1-phosphotransferase, EC 2.7.2.3
   ATP + 3-Phosphoglycerate <-> ADP + 1,3-Bisphospho-D-glycerate  (cytosol)
   Genes: k141_62041_1235_2422

3. D-Xylulose 5-phosphate D-glyceraldehyde-3-phosphate-lyase (adding phosphate; acetyl-phosphate-forming), EC 4.1.2.9
   Phosphate + D-Xylulose5-phosphate -> H2O + Acetylphosphate + Glyceraldehyde3-phosphate  (cytosol)
   Genes: k141_57262_2105_6

4. 3-Mercaptolactate:NAD+ oxidoreductase, EC 1.1.1.27
   NAD + 3-Mercaptolactate <-> H+ + NADH + Mercaptopyruvate  (cytosol)
   Genes: k141_81775_5987_5046

Genes: k141_81775_5987_5046, k141_62041_1235_2422, k141_57262_2105_6